A KEGG organism pathway
Organism: Pseudomonas fluorescens Pf0-1 (Prokaryotes > Bacteria > other Gammaproteobacteria > Pseudomonas)
Genes are placed on KEGG's reference pathway by orthology. The organism may not use every step.

Genes
rpsA (Pfl01_4072): 30S ribosomal protein S1 [K02945]
Pfl01_1101: 30S ribosomal protein S2 [K02967]
rpsC (Pfl01_5073): 30S ribosomal protein S3 [K02982]
rpsD (Pfl01_5056): 30S ribosomal protein S4 [K02986]
rpsE (Pfl01_5062): 30S ribosomal protein S5 [K02988]
Pfl01_0534: 30S ribosomal protein S6 [K02990]
rpsG (Pfl01_5083): 30S ribosomal protein S7 [K02992]
rpsH (Pfl01_5065): 30S ribosomal protein S8 [K02994]
rpsI (Pfl01_4693): 30S ribosomal protein S9 [K02996]
rpsJ (Pfl01_5080): 30S ribosomal protein S10 [K02946]
rpsK (Pfl01_5057): 30S ribosomal protein S11 [K02948]
rpsL (Pfl01_5084): 30S ribosomal protein S12 [K02950]
rpsM (Pfl01_5058): 30S ribosomal protein S13 [K02952]
rpsN (Pfl01_5066): 30S ribosomal protein S14 [K02954]
rpsO (Pfl01_0782): 30S ribosomal protein S15 [K02956]
Pfl01_1019: 30S ribosomal protein S16 [K02959]
rpsQ (Pfl01_5070): 30S ribosomal protein S17 [K02961]
Pfl01_0535: 30S ribosomal protein S18 [K02963]
rpsS (Pfl01_5075): 30S ribosomal protein S19 [K02965]
rpsT (Pfl01_4855): 30S ribosomal protein S20 [K02968]
rpsU (Pfl01_5147): 30S ribosomal subunit protein S21 [K02970]
rplA (Pfl01_5089): 50S ribosomal protein L1 [K02863]
rplB (Pfl01_5076): 50S ribosomal protein L2 [K02886]
rplC (Pfl01_5079): 50S ribosomal protein L3 [K02906]
rplD (Pfl01_5078): 50S ribosomal protein L4 [K02926]
rplE (Pfl01_5067): 50S ribosomal protein L5 [K02931]
rplF (Pfl01_5064): 50S ribosomal protein L6 [K02933]
rplL (Pfl01_5087): 50S ribosomal protein L7/L12 [K02935]
Pfl01_0537: 50S ribosomal protein L9 [K02939]
rplJ (Pfl01_5088): 50S ribosomal protein L10 [K02864]
rplK (Pfl01_5090): 50S ribosomal protein L11 [K02867]
rplM (Pfl01_4694): 50S ribosomal protein L13 [K02871]
rplN (Pfl01_5069): 50S ribosomal protein L14 [K02874]
rplO (Pfl01_5060): 50S ribosomal protein L15 [K02876]
rplP (Pfl01_5072): 50S ribosomal protein L16 [K02878]
rplQ (Pfl01_5054): 50S ribosomal protein L17 [K02879]
rplR (Pfl01_5063): 50S ribosomal protein L18 [K02881]
Pfl01_1022: 50S ribosomal subunit protein L19 [K02884]
Pfl01_1934: 50S ribosomal protein L20 [K02887]
rplU (Pfl01_4860): 50S ribosomal protein L21 [K02888]
rplV (Pfl01_5074): 50S ribosomal protein L22 [K02890]
rplW (Pfl01_5077): 50S ribosomal protein L23 [K02892]
rplX (Pfl01_5068): 50S ribosomal protein L24 [K02895]
rplY (Pfl01_4754): 50S ribosomal protein L25 [K02897]
rpmA (Pfl01_4859): 50S ribosomal subunit protein L27 [K02899]
rpmB (Pfl01_5537): 50S ribosomal protein L28 [K02902]
rpmC (Pfl01_5071): 50S ribosomal protein L29 [K02904]
rpmD (Pfl01_5061): 50S ribosomal protein L30 [K02907]
Pfl01_0401: 50S ribosomal protein L31 [K02909]
rpmF (Pfl01_4160): 50S ribosomal protein L32 [K02911]
rpmG (Pfl01_5536): 50S ribosomal protein L33 [K02913]
Pfl01_1933: putative 50S ribosomal protein L35 [K02916]
Pfl01_R0012: 16S ribosomal RNA [K01977]
Pfl01_R0041: 16S ribosomal RNA [K01977]
Pfl01_R0060: 16S ribosomal RNA [K01977]
Pfl01_R0081: 16S ribosomal RNA [K01977]
Pfl01_R0094: 16S ribosomal RNA [K01977]
Pfl01_R0001: 16S ribosomal RNA [K01977]
Pfl01_R0004: 23S ribosomal RNA [K01980]
Pfl01_R0078: 23S ribosomal RNA [K01980]
Pfl01_R0091: 23S ribosomal RNA [K01980]
Pfl01_R0057: 23S ribosomal RNA [K01980]
Pfl01_R0044: 23S ribosomal RNA [K01980]
Pfl01_R0005: 5S ribosomal RNA [K01985]
Pfl01_R0077: 5S ribosomal RNA [K01985]
Pfl01_R0090: 5S ribosomal RNA [K01985]
Pfl01_R0056: 5S ribosomal RNA [K01985]
Pfl01_R0016: 5S ribosomal RNA [K01985]
Pfl01_R0006: 5S ribosomal RNA [K01985]
Pfl01_R0045: 5S ribosomal RNA [K01985]

Name of this pathway: Ribosome - Pseudomonas fluorescens Pf0-1
KEGG pathway pfo03010
Class: Genetic Information Processing > Translation
